Bacillus cereus AH187 (F4810/72) (Tharos-ux/miscoto_tp): Nucleotide interconversion
Organism: Bacillus cereus AH187
73 reactions and 45 genes.

reaction | equation | compartment | EC | gene rule | PMID
23PDE2: 2,3-Cyclic UMP 3-nucleotidohydrolase | H2O + 2',3'-cyclic UMP(1-) => H+ + 3'-UMP(2-) | cytosol | 3.1.4.16 | 6666666.58844.peg.3915 or 6666666.58844.peg.4417 | -
23PDE4: 2,3-Cyclic CMP 3-nucleotidohydrolase | H2O + 2,3-Cyclic CMP => H+ + 3-cmp | cytosol | 3.1.4.16 | 6666666.58844.peg.3915 or 6666666.58844.peg.4417 | -
23PDE7: 2,3-Cyclic AMP 3-nucleotidohydrolase | H2O + 2,3-Cyclic AMP => H+ + 3'-AMP(2-) | cytosol | 3.1.4.16 | 6666666.58844.peg.3915 or 6666666.58844.peg.4417 | -
23PDE9: 2,3-Cyclic GMP 3-nucleotidohydrolase | H2O + 2,3-Cyclic GMP => H+ + 3-GMP | cytosol | 3.1.4.16 | 6666666.58844.peg.3915 or 6666666.58844.peg.4417 | -
ADK1: adenylate kinase | ATP + AMP <=> 2 ADP | cytosol | 2.7.4.3 | 6666666.58844.peg.461 | -
ADK3: adentylate kinase (GTP) | AMP + GTP <=> ADP + GDP | cytosol | 2.7.4.3 | 6666666.58844.peg.461 | -
ADNCYC: adenylate cyclase | ATP => Diphosphate + 3',5'-cyclic AMP(1-) | cytosol | 4.6.1.1 | 6666666.58844.peg.1556 | -
ADPRDP: ADPribose diphosphatase | H2O + ADPribose => 2 H+ + AMP + alpha-D-Ribose 5-phosphate | cytosol | 3.6.1.13 | 6666666.58844.peg.4388 | -
ADSELK: adenylyl-selenate kinase | ATP + Adenylylselenate => H+ + ADP + 3'-Phosphoadenylylselenate | cytosol | 2.7.1.25 | 6666666.58844.peg.1778 | -
BPNT: 3',5'-bisphosphate nucleotidase | H2O + adenosine 3',5'-bismonophosphate(4-) => phosphate + AMP | cytosol | 3.1.3.7 | - | -
CYTDK1: ATPcytidine 5-phosphotransferase | ATP + Cytidine => H+ + ADP + CMP | cytosol | 2.7.1.213, 2.7.1.48 | 6666666.58844.peg.3224 or 6666666.58844.peg.3275 or 6666666.58844.peg.4670 | -
CYTDK2: cytidine kinase (GTP) | GTP + Cytidine => H+ + GDP + CMP | cytosol | 2.7.1.48 | 6666666.58844.peg.3224 or 6666666.58844.peg.3275 or 6666666.58844.peg.4670 | -
CYTK1: cytidylate kinase (CMP) | ATP + CMP <=> ADP + CDP | cytosol | 2.7.4.14, 2.7.4.25 | 6666666.58844.peg.1850 | -
ADK5: adenylate kinase (CTP) | AMP + CTP <=> ADP + CDP | cytosol | - | 6666666.58844.peg.461 | -
NDPK3: nucleoside-diphosphate kinase (ATP:CDP) | ATP + CDP <=> ADP + CTP | cytosol | 3.6.1.6 | 6666666.58844.peg.1868 | -
RNTR3: ribonucleoside-triphosphate reductase (CTP) | CTP + Reduced thioredoxin => H2O + dCTP + Oxidized thioredoxin | cytosol | 1.17.4.2 | 6666666.58844.peg.3799 | -
ADK8: adenylate kinase (dCTP) | AMP + dCTP <=> ADP + dCDP | cytosol | - | 6666666.58844.peg.461 | -
CYTK2: cytidylate kinase (dCMP) | ATP + dCMP <=> ADP + dCDP | cytosol | 2.7.4.14 | 6666666.58844.peg.1850 | -
NDPK7: nucleoside-diphosphate kinase (ATP:dCDP) | ATP + dCDP <=> ADP + dCTP | cytosol | 2.7.4.6 | 6666666.58844.peg.1868 | -
RNDR3: ribonucleoside-diphosphate reductase (CDP) | CDP + Reduced thioredoxin => H2O + dCDP + Oxidized thioredoxin | cytosol | 1.7.14.1 | (6666666.58844.peg.1706 or 6666666.58844.peg.1707) and 6666666.58844.peg.1705 and (6666666.58844.peg.1708 or 6666666.58844.peg.1709) | -
DURIK1: deoxyuridine kinase (ATP:Deoxyuridine) | ATP + Deoxyuridine => H+ + ADP + dUMP | cytosol | 2.7.1.21 | 6666666.58844.peg.5633 | -
TMDS: thymidylate synthase | dUMP + 5,10-Methylenetetrahydrofolate => 7,8-Dihydrofolate + dTMP | cytosol | 2.1.1.45 | 6666666.58844.peg.2529 | -
DTMPK: dTMP kinase | ATP + dTMP => ADP + dTDP | cytosol | 1.4.3.3 | 6666666.58844.peg.356 | -
ADK10: adenylate kinase (dTTP) | AMP + dTTP <=> ADP + dTDP | cytosol | - | 6666666.58844.peg.461 | -
NDPK4: nucleoside-diphosphate kinase (ATP:dTDP) | ATP + dTDP <=> ADP + dTTP | cytosol | 3.6.1.6 | 6666666.58844.peg.1868 | -
URIDK3: ATP:dUMP phosphotransferase | ATP + dUMP <=> ADP + dUDP | cytosol | 3.2.1.18 | 6666666.58844.peg.4039 or 6666666.58844.peg.2099 | -
ADK11: adenylate kinase (dUTP) | AMP + dUTP <=> ADP + dUDP | cytosol | - | 6666666.58844.peg.461 | -
NDPK6: Nucleoside-diphosphate kinase (ATP:dUDP) | ATP + dUDP <=> ADP + dUTP | cytosol | 2.7.4.6 | 6666666.58844.peg.1868 | -
DURIPP: deoxyuridine phosphorylase | phosphate + Deoxyuridine <=> uracil + 2-Deoxy-D-ribose 1-phosphate | cytosol | 2.4.2.1, 2.4.2.2, 2.4.2.3 | 6666666.58844.peg.4379 or 6666666.58844.peg.2183 or 6666666.58844.peg.1212 or 6666666.58844.peg.4380 or 6666666.58844.peg.1817 or 6666666.58844.peg.5204 | -
INSH: Inosine hydrolase | H2O + Inosine => Hypoxanthine + D-ribose | cytosol | 3.2.2.8 | 6666666.58844.peg.2681 or 6666666.58844.peg.64 or 6666666.58844.peg.3739 or 6666666.58844.peg.5407 | -
NDPK1: nucleoside-diphosphate kinase (ATP:GDP) | ATP + GDP <=> GTP + ADP | cytosol | 3.4.13.3 | 6666666.58844.peg.1868 | -
NDPK2: nucleoside-diphosphate kinase (ATP:UDP) | ATP + UDP <=> ADP + UTP | cytosol | 3.6.1.6 | 6666666.58844.peg.1868 | -
CTPS1: CTP synthase (NH3) | Ammonium + ATP + UTP => 2 H+ + phosphate + ADP + CTP | cytosol | 6.3.4.2 | 6666666.58844.peg.5641 | -
CYTDK4: UTPcytidine 5-phosphotransferase | UTP + Cytidine => H+ + UDP + CMP | cytosol | 2.7.1.48 | 6666666.58844.peg.3224 or 6666666.58844.peg.3275 or 6666666.58844.peg.4670 | -
RNTR4: ribonucleoside-triphosphate reductase (UTP) | Reduced thioredoxin + UTP => H2O + dUTP + Oxidized thioredoxin | cytosol | 1.17.4.2 | 6666666.58844.peg.3799 | -
UTPATPT: Uridine triphosphate:AMP phosphotransferase | AMP + UTP <=> ADP + UDP | cytosol | 2.7.4.10 | 6666666.58844.peg.461 | -
NTD7: 5'-nucleotidase (AMP) | H2O + AMP => phosphate + Adenosine | cytosol | 3.1.3.5 | 6666666.58844.peg.4394 or 6666666.58844.peg.3359 | -
PUNP1: purine-nucleoside phosphorylase (Adenosine) | phosphate + Adenosine <=> Adenine + alpha-D-Ribose 1-phosphate | cytosol | 3.4.2.1 | 6666666.58844.peg.1212 or 6666666.58844.peg.4380 or 6666666.58844.peg.1817 or 6666666.58844.peg.5204 | -
ADD: adenine deaminase | H+ + H2O + Adenine => Ammonium + Hypoxanthine | cytosol | 3.5.4.2 | 6666666.58844.peg.3242 | -
PUNP7: purine-nucleoside phosphorylase (Xanthosine) | phosphate + xanthosine <=> alpha-D-Ribose 1-phosphate + Xanthine | cytosol | 3.4.2.1 | 6666666.58844.peg.1212 or 6666666.58844.peg.4380 or 6666666.58844.peg.1817 or 6666666.58844.peg.5204 | -
RNDR1: ribonucleoside-diphosphate reductase (ADP) | ADP + Reduced thioredoxin => H2O + dADP + Oxidized thioredoxin | cytosol | 1.7.14.1 | (6666666.58844.peg.1706 or 6666666.58844.peg.1707) and 6666666.58844.peg.1705 and (6666666.58844.peg.1708 or 6666666.58844.peg.1709) | -
ADK7: adenylate kinase (dATP) | AMP + dATP <=> ADP + dADP | cytosol | - | 6666666.58844.peg.461 | -
GK2: guanylate kinase (GMPdATP) | dATP + GMP <=> GDP + dADP | cytosol | 2.7.4.8 | 6666666.58844.peg.4085 | -
NDPK8: Nucleoside-diphosphate kinase (ATP:dADP) | ATP + dADP <=> ADP + dATP | cytosol | 2.7.4.6 | 6666666.58844.peg.1868 | -
r0345: ATP:AMP phosphotransferase Purine metabolism EC:2.7.4.11 | ATP + dAMP(2-) <=> ADP + dADP | cytosol | 2.7.4.11 | 6666666.58844.peg.461 | -
RNDR2: ribonucleoside-diphosphate reductase (GDP) | GDP + Reduced thioredoxin => H2O + dGDP + Oxidized thioredoxin | cytosol | 1.7.14.1 | (6666666.58844.peg.1706 or 6666666.58844.peg.1707) and 6666666.58844.peg.1705 and (6666666.58844.peg.1708 or 6666666.58844.peg.1709) | -
ADK9: adenylate kinase (dGTP) | AMP + dGTP <=> ADP + dGDP | cytosol | - | 6666666.58844.peg.461 | -
DGK1: deoxyguanylate kinase (dGMP:ATP) | ATP + dGMP <=> ADP + dGDP | cytosol | 1.14.99.25 | 6666666.58844.peg.4085 | -
NDPK5: Nucleoside-diphosphate kinase (ATP:dGDP) | ATP + dGDP <=> ADP + dGTP | cytosol | 2.7.4.6 | 6666666.58844.peg.1868 | -
NTPTP1: Nucleoside triphosphate tripolyhydrolase | H2O + dGTP => triphosphate(5-) + Deoxyguanosine | cytosol | 3.1.5.1 | 6666666.58844.peg.1466 | -
r0456: ATP:deoxyguanosine 5-phosphotransferase Purine metabolism EC:2.7.1.113 | ATP + Deoxyguanosine => H+ + ADP + dGMP | cytosol | 2.7.1.113 | (6666666.58844.peg.345 or 6666666.58844.peg.344) and (6666666.58844.peg.345 or 6666666.58844.peg.344) | -
NTD8: 5'-nucleotidase (dGMP) | H2O + dGMP => phosphate + Deoxyguanosine | cytosol | 3.1.3.5 | 6666666.58844.peg.4394 or 6666666.58844.peg.3359 | -
ADK2: adenylate kinase (Inorganic triphosphate) | AMP + triphosphate(5-) <=> Diphosphate + ADP | cytosol | 2.7.4.3 | 6666666.58844.peg.461 | -
RNDR4: ribonucleoside-diphosphate reductase (UDP) | Reduced thioredoxin + UDP => H2O + dUDP + Oxidized thioredoxin | cytosol | 1.7.14.1 | (6666666.58844.peg.1706 or 6666666.58844.peg.1707) and 6666666.58844.peg.1705 and (6666666.58844.peg.1708 or 6666666.58844.peg.1709) | -
RNTR1: ribonucleoside-triphosphate reductase (ATP) | ATP + Reduced thioredoxin => H2O + dATP + Oxidized thioredoxin | cytosol | 1.17.4.2 | 6666666.58844.peg.3799 | -
RNTR2: ribonucleoside-triphosphate reductase (GTP) | GTP + Reduced thioredoxin => H2O + dGTP + Oxidized thioredoxin | cytosol | 1.17.4.2 | 6666666.58844.peg.3799 | -
SADT: sulfate adenylyltransferase | H+ + ATP + sulfate => Diphosphate + 5'-adenylyl sulfate(2-) | cytosol | 2.7.7.4 | 6666666.58844.peg.1777 | -
ADSK: adenylyl-sulfate kinase | ATP + 5'-adenylyl sulfate(2-) => H+ + ADP + (2R,3S,4R,5R)-5-(6-amino-9H-purin-9-yl)-4-hydroxy-2-({[(sulfonatooxy)phosphinato]oxy}methyl)oxolan-3-yl phosphate | cytosol | 2.7.1.25 | 6666666.58844.peg.1778 | -
TMDK1: thymidine kinase (ATP:thymidine) | ATP + Thymidine => H+ + ADP + dTMP | cytosol | 2.7.1.145, 2.7.1.21 | 6666666.58844.peg.5633 | -
UMPK: UMP kinase | ATP + UMP <=> ADP + UDP | cytosol | 2.7.4.14, 2.7.4.22, 2.7.4.4 | 6666666.58844.peg.2099 or 6666666.58844.peg.4039 | -
ADSS: adenylosuccinate synthase | GTP + L-aspartate(1-) + IMP => 2 H+ + phosphate + GDP + N6-(1,2-Dicarboxyethyl)-AMP | cytosol | 6.3.4.4 | 6666666.58844.peg.5774 | -
CYTDK3: ITPcytidine 5-phosphotransferase | Cytidine + ITP(3-) => H+ + CMP + IDP(3-) | cytosol | 2.7.4.14 | 6666666.58844.peg.1850 | -
NDPK9: nucleoside-diphosphate kinase (ATP:IDP) | ATP + IDP(3-) <=> ADP + ITP(3-) | cytosol | 2.7.4.6 | 6666666.58844.peg.1868 | -
DADNK: deoxyadenosine kinase | ATP + 2-deoxyadenosine => H+ + ADP + dAMP(2-) | cytosol | 2.7.1.76 | (6666666.58844.peg.345 or 6666666.58844.peg.344) and (6666666.58844.peg.345 or 6666666.58844.peg.344) | -
NTD6: 5'-nucleotidase (dAMP) | H2O + dAMP(2-) => phosphate + 2-deoxyadenosine | cytosol | 3.1.3.5 | 6666666.58844.peg.4394 or 6666666.58844.peg.3359 | -
GK1: guanylate kinase (GMP:ATP) | ATP + GMP <=> ADP + GDP | cytosol | 2.7.4.8 | 6666666.58844.peg.4085 | -
GMPR: GMP reductase | 2 H+ + NADPH + GMP => Ammonium + NADP+ + IMP | cytosol | 1.7.1.7 | 6666666.58844.peg.5763 | -
IMPD: IMP dehydrogenase | H2O + NAD+ + IMP => NADH + H+ + Xanthosine 5'-phosphate | cytosol | 1.1.1.205 | 6666666.58844.peg.338 | -
GMPS2: GMP synthase | H2O + ATP + L-glutamine + Xanthosine 5'-phosphate => 2 H+ + AMP + Diphosphate + L-glutamate(1-) + GMP | cytosol | 6.3.5.2 | 405534.9.peg.577 | -
NTD9: 5'-nucleotidase (GMP) | H2O + GMP => phosphate + Guanosine | cytosol | 3.1.3.5 | 6666666.58844.peg.4394 or 6666666.58844.peg.3359 | -
GNNUC: Guanosine ribohydrolase | H2O + Guanosine => D-ribose + Guanine | cytosol | 3.2.2.1 | 6666666.58844.peg.2681 or 6666666.58844.peg.64 or 6666666.58844.peg.3739 or 6666666.58844.peg.5407 | -
NTD10: 5'-nucleotidase (XMP) | H2O + Xanthosine 5'-phosphate => phosphate + xanthosine | cytosol | 3.1.3.5 | 6666666.58844.peg.4394 or 6666666.58844.peg.3359 | -
XTSNH: Xanthosine hydrolase | H2O + xanthosine => D-ribose + Xanthine | cytosol | 3.2.2.8 | 6666666.58844.peg.2681 or 6666666.58844.peg.64 or 6666666.58844.peg.3739 or 6666666.58844.peg.5407 | -